AGORA2 Helicobacter pylori OK310: N-glycan degradation
Organism: Helicobacter pylori OK310
3 reactions and 3 genes.
Reactions are grouped by the subsystem they have in other AGORA2 strains.

reaction | equation | compartment | EC | gene rule | PMID
CMP-N-acetylneuraminate:alpha-N-acetylneuraminyl-2,3-beta-D-galactoside alpha-2,8-N-acetylneuraminyltransferase | CMP-N-acetyl-beta-neuraminate(2-) + alpha-N-acetylneuraminosyl-(2->3)-beta-D-galactosyl-(1->4)-beta-D-glucosylceramide(1-) <-> CMP + GD3 + H+ | cytoplasm | - | HPOK310_RS04520 | -
CMP-N-acetylneuraminate:alpha-N-acetylneuraminyl-2,3-beta-D-galactoside alpha-2,8-N-acetylneuraminyltransferase | alpha-N-Acetylneuraminyl-2,3-beta-D-galactosyl-R + CMP-N-acetyl-beta-neuraminate(2-) <-> alpha-N-Acetylneuraminyl-2,8-alpha-N-acetylneuraminyl-2,3-beta-D- galactosyl-R + CMP + H+ | cytoplasm | - | HPOK310_RS04520 | -
UDP-alpha-D-galactose:D-galactosyl-(1->4)-beta-D-glucosyl-R 3-beta-galactosyltransferase | D-Galactosyl-1,4-beta-D-glucosyl-R + UDP-D-galactose(2-) <-> D-Galactosyl-1,3-beta-D-galactosyl-1,4-beta-D-glucosyl-R + H+ + UDP | cytoplasm | - | WP_015428843.1 or HPOK310_RS02445 | -

Genes: HPOK310_RS04520, WP_015428843.1, HPOK310_RS02445